# Pathways in cancer - Canis lupus dingo (dingo) (part 1 of 2)
KEGG pathway clud05200
Organism: Canis lupus dingo (dingo) (Eukaryotes > Animals > Mammals > Carnivora)
Genes are placed on KEGG's reference pathway by orthology. The organism may not use every step.
Class: Human Diseases > Cancer: overview

Interactions and regulation (reference wiring, genes placed by orthology)
  Testosterone activates AR.
  Dihydrotestosterone activates AR.
  The complex of AR + HSP90AB1 group (HSP90AB1, HSP90AA1, HSP90B1, 112659659 [HSP90A], 112668821 [HSP90A]) activates AR.
  Progesterone/Flutamide/Estradiol-17beta activates AR.
  Cholesterol binds SHH.
  SHH inhibits PTCH1.
  PTCH1 inhibits SMO.
  SMO activates SUFU.
  SUFU has lost its interaction with GLI1/GLI2/GLI3.
  GLI1/GLI2/GLI3 induces expression of BMP2/BMP4, GLI1, WNT1 group (WNT1, WNT2B, WNT2, WNT3, WNT3A, WNT4, WNT5A, WNT5B, WNT6, WNT7A, WNT7B, WNT8A, WNT8B, WNT9B, WNT9A, WNT10A, WNT10B, WNT11, WNT16), HHIP and PTCH1/PTCH2.
  JAG1/JAG2 activates NOTCH1 group (NOTCH1, NOTCH2, NOTCH3, NOTCH4).
  NOTCH1 group induces expression of ERBB2, HES1/HES5, HEYL/HEY2/HEY1 and FLT4.
  DLL3/DLL1/DLL4 activates NOTCH1 group.
  Fumarate inhibits EGLN2/EGLN3/EGLN1.
  EGLN2/EGLN3/EGLN1 has lost its interaction with HIF1A/EPAS1.
  HIF1A/EPAS1 induces expression of SLC2A1, VEGFA group (VEGFA, VEGFB, PGF, VEGFC, VEGFD), PDGFB, TGFB1/TGFB2/TGFB3 and TGFA.
  HIF1A/EPAS1 binds ARNT/ARNT2 and CREBBP/EP300.
  The complex of ELOB + ELOC/112644828 [ELOC]/112647273 [ELOC] + VHL + CUL2 + RBX1 has lost its interaction with HIF1A/EPAS1.
  Acrolein inhibits KEAP1.
  KEAP1 inhibits NFE2L2.
  NFE2L2 induces expression of HMOX1, NQO1, MGST3 group (MGST3, MGST1, MGST2, GSTO2, GSTO1, 112640700 [GST], 112640701 [GST], 112641747 [GST], 112641749 [GST], 112641750 [GST], 112641753 [GST], 112676928 [GST], 112676929 [GST], 112676930 [GST], 112676931 [GST], 112676932 [GST], 125752420 [GST], 112650671 [GSTP], 112653087 [GSTP], 112659403 [GSTP], 112659438 [GSTP], 112664896 [GSTP], 112675097 [GSTP], 112677108 [GSTP], 118353087 [GSTP]) and TXNRD3/TXNRD1/TXNRD2.
  4-Hydroxynonenal inhibits KEAP1.
  Superoxide inhibits KEAP1.
  Hydrogen peroxide inhibits KEAP1.
  Hydroperoxyl radical inhibits KEAP1.
  Hydroxyl radical inhibits KEAP1.
  FASLG activates FAS.
  FAS activates FADD.
  FADD activates CASP8.
  CASP8 activates BID/112667429 [BID].
  BID/112667429 [BID] acts indirectly on 112653556 [CYC]/112670591 [CYC]/112678206 [CYC].
  112653556 [CYC]/112670591 [CYC]/112678206 [CYC] activates CASP9.
  112653556 [CYC]/112670591 [CYC]/112678206 [CYC] binds APAF1.
  CASP9 activates CASP3/CASP7.
  TGFB1/TGFB2/TGFB3 activates the complex of TGFBR1 + TGFBR2.
  The complex of TGFBR1 + TGFBR2 has lost its interaction with SMAD2/SMAD3.
  SMAD2/SMAD3 binds SMAD4.
  CASP3 activates DCC.
  DCC has lost its interaction with the complex of CASP9 + APPL1.
  The complex of CASP9 + APPL1 has lost its interaction with CASP3.
  KIF7 binds SUFU.
  Nitric oxide inhibits KEAP1.
  BCL2L1 inhibits BAX and BAK1.
  BAK1 activates 112653556 [CYC]/112670591 [CYC]/112678206 [CYC].
  BAX activates 112653556 [CYC]/112670591 [CYC]/112678206 [CYC].
  PMAIP1 inhibits BCL2.
  BCL2 inhibits BAX.
  BAD inhibits BCL2.
  BBC3 inhibits BCL2.
  BCL2L11 inhibits BCL2.
  MECOM activates the complex of CTBP1/CTBP2 + HDAC2/HDAC1.
  WNT1 group activates the complex of FZD7 group (FZD7, FZD1, FZD2, FZD3, FZD4, FZD5, FZD8, FZD6, FZD9, FZD10) + LRP5/LRP6.
  The complex of FZD7 group + LRP5/LRP6 activates DVL1/DVL2/DVL3.
  DVL1/DVL2/DVL3 inhibits GSK3B.
  GSK3B has lost its interaction with CTNNB1.
  CTNNB1 activates TCF7 group (TCF7, TCF7L1, TCF7L2, LEF1).
  TCF7 group induces expression of MYC and CCND1.
  F2 activates F2R group (F2R, F2RL3, LPAR1, LPAR2, LPAR3, LPAR4, LPAR5, LPAR6, AGTR1) and CXCR4.
  AGT activates F2R group and CXCR4.
  112672132 [FRAT1]/112672133 [FRAT2] binds DVL1/DVL2/DVL3.
  RUNX1/MECOM activates the complex of CTBP1/CTBP2 + HDAC2/HDAC1.
  Prostaglandin E2 activates PTGER1 group (PTGER1, PTGER2, PTGER3, PTGER4).
  CXCL12 activates CXCR4.
  1-Acyl-sn-glycerol 3-phosphate activates F2R group and CXCR4.
  MDM2 inhibits TP53.
  TP53 has lost its interaction with CDKN1A, GADD45A/GADD45G/GADD45B, BAK1, POLK, BAX and DDB2.
  CDKN1A inhibits the complex of CCND1/CCND2/CCND3 + CDK4/CDK6/112654545 [CDK4].
  The complex of CCND1/CCND2/CCND3 + CDK4/CDK6/112654545 [CDK4] phosphorylates RB1.
  RB1 dissociates from E2F1/E2F2/E2F3.
  COL4A5 group (COL4A5, COL4A6, COL4A2, COL4A1, COL4A4, COL4A3, LAMA2, LAMA1, LAMA3, LAMA5, LAMA4, LAMB1, LAMB2, LAMB3, LAMB4, LAMC1, LAMC2, LAMC3, FN1) activates the complex of ITGB1 + ITGA2 group (ITGA2, ITGA2B, ITGA3, ITGA6, ITGAV).
  The complex of ITGB1 + ITGA2 group activates PTK2.
  PTK2 activates PIK3CD group (PIK3CD, PIK3CB, PIK3CA, PIK3R3, PIK3R1, PIK3R2).
  PIK3CD group activates Phosphatidylinositol-3,4,5-trisphosphate.
  Phosphatidylinositol-3,4,5-trisphosphate activates AKT2/AKT3/AKT1.
  AKT2/AKT3/AKT1 inhibits GSK3B, CASP9, BAD, FOXO1, CDKN1B and CDKN1A by phosphorylation.
  AKT2/AKT3/AKT1 activates CHUK/IKBKB/IKBKG, MTOR and MDM2 by phosphorylation.
  CHUK/IKBKB/IKBKG phosphorylates NFKBIA.
  NFKBIA dissociates from NFKB1/NFKB2/RELA.
  NFKB1/NFKB2/RELA induces expression of PTGS2, NOS2, BCL2, BIRC2 group (BIRC2, XIAP, BIRC7, 112671445 [BIRC2_3]), BCL2L1, TRAF2 group (TRAF2, TRAF3, TRAF4, TRAF5, TRAF6) and CCND1.
  MTOR activates RPS6KB1/RPS6KB2 by phosphorylation.
  BAD inhibits BCL2L1.
  F2 activates BDKRB1 group (BDKRB1, BDKRB2, EDNRA, EDNRB).
  BDKRB1 group activates GNA11/112644686 [GNAQ].
  GNA11/112644686 [GNAQ] activates PLCB3 group (PLCB3, PLCB4, PLCB1, PLCB2).
  PLCB3 group activates D-myo-Inositol 1,4,5-trisphosphate, Diacylglycerol and Calcium cation.
  Calcium cation activates RASGRP1 group (RASGRP1, RASGRP2, RASGRP3, RASGRP4).
  RASGRP1 group activates KRAS/HRAS/NRAS.
  KRAS/HRAS/NRAS activates ARAF/BRAF/RAF1, PIK3CD group, RASSF1 and RALGDS/118355030 [RALGDS].
  ARAF/BRAF/RAF1 activates MAP2K1/MAP2K2 by phosphorylation.
  MAP2K1/MAP2K2 activates MAPK3/MAPK1/112669083 [ERK] by phosphorylation.
  MAPK3/MAPK1/112669083 [ERK] activates JUN, FOS, MYC, ETS1/112649482 [ETS1] and RPS6KA5 by phosphorylation.
  MYC induces expression of VEGFA group, CXCL8, MMP1/MMP2/MMP9, CCND1 and CDK4/112654545 [CDK4].
  FOS induces expression of VEGFA group, CXCL8, MMP1/MMP2/MMP9, CCND1 and CDK4/112654545 [CDK4].
  JUN induces expression of VEGFA group, CXCL8, MMP1/MMP2/MMP9, CCND1 and CDK4/112654545 [CDK4].
  RPS6KA5 induces expression of MYC.
  ETS1/112649482 [ETS1] induces expression of VEGFA group, MMP1/MMP2/MMP9, CXCL8, CCND1 and CDK4/112654545 [CDK4].
  RASSF1 has lost its interaction with STK4 and CCND1.
  RALGDS/118355030 [RALGDS] activates RALA/RALB and RAC1 group (RAC1, RAC2, RAC3, RHOA, 112651615 [RHOA]).
  RAC1 group acts indirectly on MAPK10/MAPK9/MAPK8.
  RALA/RALB activates RALBP1 and PLD1/PLD2.
  PLD1/PLD2 activates Phosphatidate.
  RALBP1 inhibits CDC42 group (CDC42, RAC1, RAC2, RAC3, 112660852 [CDC42], 112672066 [CDC42], 112675684 [CDC42]).
  Diacylglycerol activates PRKCA/PRKCB/PRKCG and RASGRP1 group.
  KNG1 activates BDKRB1 group.
  EDN1 activates BDKRB1 group.
  BCR/ABL1 activates 112655519 [STAT5A]/112655520 [STAT5B] and GRB2.
  BCR/ABL1 activates the complex of CRKL/CRK + CBL by phosphorylation.
  The complex of CRKL/CRK + CBL activates PIK3CD group.
  112655519 [STAT5A]/112655520 [STAT5B] induces expression of BCL2L1 and PIM1/PIM2.
  GRB2 activates SOS2/SOS1.
  SOS2/SOS1 activates KRAS/HRAS/NRAS.
  PTEN has lost its interaction with Phosphatidylinositol-3,4,5-trisphosphate.
  NKX3-1 has lost its interaction with AKT2/AKT3/AKT1.
  TERT activates DNA.
  The complex of MYC + MAX inhibits ZBTB17.
  The complex of MYC + MAX induces expression of CKS2/CKS1B.
  ZBTB17 induces expression of CDKN2B.
  CDKN2B inhibits the complex of CCND1/CCND2/CCND3 + CDK4/CDK6/112654545 [CDK4].
  CKS2/CKS1B activates the complex of SKP2 + SKP1 group (SKP1, CUL1, RBX1, 112659018 [SKP1], 112664262 [SKP1]).
  The complex of SKP2 + SKP1 group inhibits CDKN1B.
  CDKN1B inhibits the complex of CDK2 + CCNE1/CCNE2.
  The complex of CDK2 + CCNE1/CCNE2 phosphorylates RB1.
  AGT activates BDKRB1 group.
  IL2 group (IL2, IL5, IL6, IL7, IL12A, IL12B, IL13, IL15, IL23A, EPO, IFNG, 112650216 [IFNA], 112650218 [IFNA], 112650347 [IFNA], 112650391 [IFNA], 112650394 [IFNA], 112650424 [IFNA], 112650509 [IFNA], 112662614 [IFNA], 112662615 [IFNA], 112662616 [IFNA], 118350179 [IFNA], 118350181 [IFNA], 118350183 [IFNA], 118350222 [IFNA], 118350223 [IFNA], 118350228 [IFNA], 125756056 [IFNA], 125756057 [IFNA]) activates IL2RA group (IL2RA, IL2RB, IL2RG, IL3RA, IL4R, CSF2RB, IL5RA, IL6R, IL6ST, IL7R, IL12RB1, IL12RB2, IL13RA1, IL15RA, IL23R, EPOR, IFNAR1, IFNAR2, IFNGR1, IFNGR2).
  IL2RA group activates JAK1/JAK2/JAK3.
  JAK1/JAK2/JAK3 activates STAT3, STAT1, 112655519 [STAT5A]/112655520 [STAT5B] and STAT2/STAT4/STAT6 by phosphorylation.
  STAT3 induces expression of VEGFA group.
  STAT1 induces expression of VEGFA group.
  TGFA activates 112661500 [EGFR].
  112661500 [EGFR] activates PIK3CD group, JAK1/JAK2/JAK3 and PLCG1/PLCG2.
  PLCG1/PLCG2 activates Diacylglycerol and Calcium cation.
  PRKCA/PRKCB/PRKCG activates ARAF/BRAF/RAF1 and ELK1.
  PRKCA/PRKCB/PRKCG acts indirectly on KRAS/HRAS/NRAS.
  Calcium cation activates PRKCA/PRKCB/PRKCG and CALM3 group (CALM3, CALML6, CALM1, CALML5, CALM2, CALML4, 112655674 [CALM], 112658063 [CALM], 112659017 [CALM]).
  CALM3 group activates CAMK2B group (CAMK2B, CAMK2A, CAMK2G, CAMK2D).
  CAMK2B group indirectly activates KRAS/HRAS/NRAS.
  PDGFA/PDGFB activates PDGFRA/PDGFRB.
  PDGFRA/PDGFRB activates PLCG1/PLCG2, GRB2 and PIK3CD group.
  IGF1/IGF2 activates IGF1R.
  IGF1R activates PLCG1/PLCG2, GRB2 and PIK3CD group.
  KITLG activates KIT.
  KIT activates PIK3CD group and GRB2.
  FLT3LG activates FLT3.
  FLT3 activates PIK3CD group and GRB2.
  EGF activates 112661500 [EGFR].
  ERBB2 activates PIK3CD group and JAK1/JAK2/JAK3.
  EML4/ALK activates JAK1/JAK2/JAK3 and PIK3CD group.
  EML4/ALK indirectly activates KRAS/HRAS/NRAS.
  RASSF5 binds RASSF1.
  HGF activates MET.
  MET activates GRB2.
  FGF1 group (FGF1, FGF2, FGF5, FGF10, FGF18, FGF3, FGF4, FGF22, FGF6, FGF9, FGF17, FGF16, FGF8, FGF20, FGF7, FGF19, FGF21, FGF23) activates FGFR1 group (FGFR1, FGFR2, FGFR3, FGFR4).
  FGFR1 group activates GRB2.
  NTRK1 group (NTRK1, TPM3, TPR, TFG, 112666045 [TPM3]) acts indirectly on KRAS/HRAS/NRAS.
  RET/CCDC6/NCOA4 acts indirectly on KRAS/HRAS/NRAS.
  RASSF1 has lost its interaction with KRAS/HRAS/NRAS.
  DAPK1/DAPK3/DAPK2 has lost its interaction with MAPK3/MAPK1/112669083 [ERK].
  PAX8/PPARG binds RXRA/RXRB/RXRG.
  Estradiol-17beta binds the complex of NCOA1/NCOA3 + FOS/JUN/SP1 + ESR1/ESR2.
  The complex of NCOA1/NCOA3 + FOS/JUN/SP1 + ESR1/ESR2 induces expression of CCND1, MYC and PPARD.
  ZBTB16/RARA induces expression of JUP and CCNA2/CCNA1.
  JUP induces expression of PPARD, MYC and CCND1.
  JUP binds TCF7 group.
  PML/RARA inhibits SPI1.
  PML/RARA induces expression of JUP and CCNA2/CCNA1.
  SPI1 has lost its interaction with CSF3R, 112651927 [CSF2RA]/112651941 [CSF2RA] and CSF1R.
  RUNX1/RUNX1T1 inhibits SPI1 and CEBPA.
  RUNX1/RUNX1T1 induces expression of JUP.
  RUNX1/RUNX1T1 has lost its interaction with CSF1R.
  CEBPA has lost its interaction with CSF3R, IL6, E2F1/E2F2/E2F3 and MYC.
  RUNX1 has lost its interaction with CSF1R.
  EML4/ALK activates PLCG1/PLCG2.
  Retinoate/9-cis-Retinoic acid has lost its interaction with the complex of RARB + RXRA/RXRB/RXRG.
  Estradiol-17beta binds ESR1/ESR2.

Genes
  WNT2B (112663902): protein Wnt-2b [K00182]
  WNT2 (112670801): protein Wnt-2 isoform X2 [K00182]
  WNT3 (112652965): proto-oncogene Wnt-3 [K00312]
  WNT3A (112665303): protein Wnt-3a [K00312]
  NQO1 (112646559): NAD(P)H dehydrogenase [quinone] 1 isoform X2 [K00355; EC 1.6.5.2]
  WNT4 (112660019): protein Wnt-4 isoform X1 [K00408]
  WNT5A (112665934): protein Wnt-5a isoform X1 [K00444]
  WNT5B (112668992): protein Wnt-5b [K00444]
  WNT6 (112656503): protein Wnt-6 [K00445]
  HMOX1 (112668773): heme oxygenase 1 [K00510; EC 1.14.14.18]
  WNT7A (112660989): protein Wnt-7a isoform X1 [K00572]
  WNT7B (112666027): protein Wnt-7b isoform X5 [K00572]
  WNT8A (112650067): protein Wnt-8a isoform X1 [K00714]
  WNT8B (112672198): protein Wnt-8b [K00714]
  112640700: glutathione S-transferase Mu 3 isoform X2 [K00799; EC 2.5.1.18]
  112640701: glutathione S-transferase Mu 1 isoform X2 [K00799; EC 2.5.1.18]
  112641747: glutathione S-transferase-like isoform X1 [K00799; EC 2.5.1.18]
  112641749: glutathione S-transferase A3 isoform X1 [K00799; EC 2.5.1.18]
  112641750: glutathione S-transferase A4-like [K00799; EC 2.5.1.18]
  112641753: glutathione S-transferase A4 isoform X1 [K00799; EC 2.5.1.18]
  MGST3 (112643079): microsomal glutathione S-transferase 3 isoform X1 [K00799; EC 2.5.1.18]
  MGST1 (112665448): microsomal glutathione S-transferase 1 [K00799; EC 2.5.1.18]
  MGST2 (112669304): microsomal glutathione S-transferase 2 isoform X1 [K00799; EC 2.5.1.18]
  GSTO2 (112672289): glutathione S-transferase omega-2 isoform X1 [K00799; EC 2.5.1.18]
  GSTO1 (112672290): glutathione S-transferase omega-1 [K00799; EC 2.5.1.18]
  112676928: glutathione S-transferase theta-3-like [K00799; EC 2.5.1.18]
  112676929: glutathione S-transferase theta-1 isoform X2 [K00799; EC 2.5.1.18]
  112676930: glutathione S-transferase theta-4 isoform X2 [K00799; EC 2.5.1.18]
  112676931: glutathione S-transferase theta-1-like [K00799; EC 2.5.1.18]
  112676932: glutathione S-transferase theta-2B-like isoform X1 [K00799; EC 2.5.1.18]
  125752420: microsomal glutathione S-transferase 3 [K00799; EC 2.5.1.18]
  PIK3CD (112646871): phosphatidylinositol 4,5-bisphosphate 3-kinase catalytic subunit delta isoform isoform X5 [K00922; EC 2.7.1.153]
  PIK3CB (112661215): phosphatidylinositol 4,5-bisphosphate 3-kinase catalytic subunit beta isoform [K00922; EC 2.7.1.153]
  PIK3CA (112662621): phosphatidylinositol 4,5-bisphosphate 3-kinase catalytic subunit alpha isoform [K00922; EC 2.7.1.153]
  WNT9B (112652984): protein Wnt-9b [K01064]
  WNT9A (112665302): protein Wnt-9a [K01064]
  PTEN (112656209): phosphatidylinositol 3,4,5-trisphosphate 3-phosphatase and dual-specificity protein phosphatase PTEN isoform X3 [K01110; EC 3.1.3.16, 3.1.3.48, 3.1.3.67]
  PLD1 (112645965): phospholipase D1 isoform X1 [K01115; EC 3.1.4.4]
  PLD2 (112647525): phospholipase D2 isoform X1 [K01115; EC 3.1.4.4]
  PLCG1 (112673956): 1-phosphatidylinositol 4,5-bisphosphate phosphodiesterase gamma-1 isoform X3 [K01116; EC 3.1.4.11]
  F2 (112663307): prothrombin [K01313; EC 3.4.21.5]
  WNT10A (112656502): protein Wnt-10a [K01357]
  WNT10B (112678278): protein Wnt-10b isoform X2 [K01357]
  WNT11 (112642157): protein Wnt-11 [K01384]
  MMP1 (112671438): interstitial collagenase [K01388; EC 3.4.24.7]
  MMP2 (112659990): 72 kDa type IV collagenase [K01398; EC 3.4.24.24]
  MMP9 (112674054): matrix metalloproteinase-9 [K01403; EC 3.4.24.35]
  WNT16 (112678075): protein Wnt-16 [K01558]
  FH (112648718): fumarate hydratase, mitochondrial [K01679; EC 4.2.1.2]
  APAF1 (112654697): apoptotic protease-activating factor 1 isoform X1 [K02084]
  APC (112653650): adenomatous polyposis coli protein isoform X1 [K02085]
  APC2 (112666189): adenomatous polyposis coli protein 2 isoform X3 [K02085]
  112654545: LOW QUALITY PROTEIN: cyclin-dependent kinase 4-like [K02089; EC 2.7.11.22]
  CDK4 (112677962): cyclin-dependent kinase 4 [K02089; EC 2.7.11.22]
  CDK6 (112674930): cyclin-dependent kinase 6 isoform X1 [K02091; EC 2.7.11.22]
  CTNNB1 (112668716): catenin beta-1 isoform X1 [K02105]
  AXIN1 (112640639): axin-1 isoform X2 [K02157]
  BAD (112659359): bcl2-associated agonist of cell death [K02158]
  BAX (112645177): apoptosis regulator BAX [K02159]
  BCL2 (112644027): apoptosis regulator Bcl-2 isoform X2 [K02161]
  CALM3 (112645263): calmodulin-3 isoform X1 [K02183]
  CALML6 (112646988): calmodulin-like protein 6 isoform X1 [K02183]
  112655674: calmodulin-1-like [K02183]
  CALM1 (112656898): calmodulin-1 [K02183]
  112658063: calmodulin-1-like [K02183]
  112659017: calmodulin-like protein 3 [K02183]
  CALML5 (112659069): calmodulin-like protein 5 [K02183]
  CALM2 (112671784): calmodulin-2 isoform X3 [K02183]
  CALML4 (112675698): calmodulin-like protein 4 isoform X1 [K02183]
  CASP3 (112675231): caspase-3 isoform X1 [K02187; EC 3.4.22.56]
  CDK2 (112678040): cyclin-dependent kinase 2 isoform X1 [K02206; EC 2.7.11.22]
  CKS2 (112644863): cyclin-dependent kinase regulatory subunit CKS1 [K02219]
  CKS1B (112648958): cyclin-dependent kinase regulatory subunit CKS1 [K02219]
  FZD2 (112655297): frizzled-2 [K02235]
  FZD3 (112669675): frizzled-3 isoform X1 [K02329]
  DVL1 (112647012): segment polarity protein dishevelled homolog DVL-1 isoform X1 [K02353]
  DVL2 (112647486): segment polarity protein dishevelled homolog DVL-2 isoform X1 [K02353]
  DVL3 (112662657): segment polarity protein dishevelled homolog DVL-3 isoform X2 [K02353]
  FZD4 (112642049): frizzled-4 [K02354]
  FADD (112663192): FAS-associated death domain protein isoform X1 [K02373]
  FZD5 (112656460): frizzled-5 [K02375]
  FZD8 (112678994): frizzled-8 [K02375]
  FZD6 (112662097): frizzled-6 isoform X1 [K02376]
  FZD7 (112656639): frizzled-7 [K02432]
  FZD1 (112674955): frizzled-1 [K02432]
  NFKB1 (112644595): nuclear factor NF-kappa-B p105 subunit isoform X3 [K02580]
  NOTCH1 (112677443): Notch 1 [K02599]
  TCF7 (112650538): transcription factor 7 isoform X3 [K02620]
  PIK3R3 (112642563): phosphatidylinositol 3-kinase regulatory subunit gamma isoform X1 [K02649]
  PIK3R1 (112660199): phosphatidylinositol 3-kinase regulatory subunit alpha isoform X1 [K02649]
  PIK3R2 (112666735): phosphatidylinositol 3-kinase regulatory subunit beta [K02649]
  PRKCA (112652873): protein kinase C alpha type isoform X1 [K02677; EC 2.7.11.13]
  112649482: LOW QUALITY PROTEIN: protein C-ets-1-like [K02678]
  ETS1 (112671076): protein C-ets-1 isoform X1 [K02678]
  HRAS (112663536): GTPase HRas isoform X1 [K02833]
  FZD9 (112646159): frizzled-9 [K02842]
  FZD10 (112676414): frizzled-10 [K02842]
  LRP5 (112659229): low-density lipoprotein receptor-related protein 5 isoform X1 [K03068]
  LRP6 (112665398): low-density lipoprotein receptor-related protein 6 isoform X1 [K03068]
  112672132: proto-oncogene FRAT1-like [K03069]
  GSK3B (112677588): glycogen synthase kinase-3 beta isoform X3 [K03083; EC 2.7.11.26]
  SKP1 (112650539): S-phase kinase-associated protein 1 [K03094]
  112659018: S-phase kinase-associated protein 1-like [K03094]
  112664262: S-phase kinase-associated protein 1-like [K03094]
  112672133: LOW QUALITY PROTEIN: GSK-3-binding protein FRAT2-like [K03096]
  SOS2 (112657995): son of sevenless homolog 2 isoform X1 [K03099]
  SOS1 (112664493): son of sevenless homolog 1 isoform X1 [K03099]
  TRAF2 (112677465): TNF receptor-associated factor 2 isoform X2 [K03173; EC 2.3.2.27]
  TRAF3 (112656934): TNF receptor-associated factor 3 isoform X1 [K03174]
  TRAF6 (112663495): TNF receptor-associated factor 6 [K03175; EC 2.3.2.27]
  NTRK1 (112648872): high affinity nerve growth factor receptor [K03176; EC 2.7.10.1]
  WNT1 (112678279): proto-oncogene Wnt-1 isoform X1 [K03209]
  CUL1 (112651078): cullin-1 [K03347]
  POLK (112653354): DNA polymerase kappa isoform X1 [K03511; EC 2.7.7.7]
  RBX1 (112667276): E3 ubiquitin-protein ligase RBX1 isoform X1 [K03868; EC 2.3.2.32]
  CUL2 (112679005): cullin-2 isoform X1 [K03870]
  VHL (112661892): von Hippel-Lindau disease tumor suppressor [K03871]
  112644828: elongin-C-like [K03872]
  112647273: elongin-C-like [K03872]
  ELOC (112678620): elongin-C isoform X2 [K03872]
  ELOB (112640508): elongin-B isoform X1 [K03873]
  SKP2 (112652849): S-phase kinase-associated protein 2 [K03875]
  KNG1 (112662728): kininogen [K03898]
  F2R (112653184): proteinase-activated receptor 1 isoform X1 [K03914]
  BDKRB1 (112657213): bradykinin receptor B1 [K03915]
  BDKRB2 (112657212): bradykinin receptor B2 [K03916]
  HSP90AB1 (112641656): heat shock protein HSP 90-beta [K04079]
  HSP90AA1 (112657069): heat shock protein HSP 90-alpha [K04079]
  112659659: LOW QUALITY PROTEIN: heat shock protein HSP 90-beta-like [K04079]
  112668821: LOW QUALITY PROTEIN: heat shock protein HSP 90-alpha-like [K04079]
  AGTR1 (112661078): angiotensin II receptor type 1 [K04166]
  CXCR4 (112648781): C-X-C chemokine receptor type 4 [K04189]
  EDNRA (112654663): endothelin receptor type A [K04197]
  EDNRB (112655787): endothelin receptor type B [K04198]
  F2RL3 (112666695): coagulation factor II (thrombin) receptor-like 3 [K04236]
  PTGER1 (112666631): prostaglandin E receptor 1 [K04258]
  PTGER2 (112657518): prostaglandin E receptor 2 [K04259]
  PTGER3 (112641066): prostaglandin E receptor 3 [K04260]
  PTGER4 (112652717): prostaglandin E receptor 4 [K04261]
  LPAR6 (112678898): lysophosphatidic acid receptor 6 [K04273]
  LPAR4 (112671892): lysophosphatidic acid receptor 4 [K04275]
  LPAR1 (112650565): lysophosphatidic acid receptor 1 isoform X1 [K04289]
  LPAR2 (112666792): lysophosphatidic acid receptor 2 isoform X1 [K04291]
  LPAR3 (112640969): lysophosphatidic acid receptor 3 isoform X1 [K04294]
  PRKACB (112640987): cAMP-dependent protein kinase catalytic subunit beta isoform X1 [K04345; EC 2.7.11.11]
  PRKACA (112666620): cAMP-dependent protein kinase catalytic subunit alpha isoform X1 [K04345; EC 2.7.11.11]
  GNA12 (112640210): guanine nucleotide-binding protein subunit alpha-12 isoform X1 [K04346]
  GNG12 (112641086): guanine nucleotide-binding protein G(I)/G(S)/G(O) subunit gamma-12 [K04347]
  GNG14 (112666571): putative guanine nucleotide-binding protein G(I)/G(S)/G(O) subunit gamma-14 [K04347]
  RASGRP1 (112676148): RAS guanyl-releasing protein 1 isoform X2 [K04350]
  EGF (112671646): pro-epidermal growth factor isoform X1 [K04357]
  FGF5 (112646589): fibroblast growth factor 5 isoform X1 [K04358]
  FGF10 (112651446): fibroblast growth factor 10 [K04358]
  FGF18 (112651532): fibroblast growth factor 18 isoform X1 [K04358]
  FGF3 (112663090): fibroblast growth factor 3 [K04358]
  FGF4 (112663188): fibroblast growth factor 4 [K04358]
  FGF22 (112666152): fibroblast growth factor 22 isoform X1 [K04358]
  FGF6 (112669052): fibroblast growth factor 6 [K04358]
  FGF9 (112669538): fibroblast growth factor 9 [K04358]
  FGF17 (112669777): fibroblast growth factor 17 isoform X1 [K04358]
  FGF16 (112671881): fibroblast growth factor 16 [K04358]
  FGF8 (112672591): fibroblast growth factor 8 [K04358]
  FGF20 (112675596): fibroblast growth factor 20 [K04358]
  FGF7 (112675956): fibroblast growth factor 7 [K04358]
  PDGFA (112640154): platelet-derived growth factor subunit A isoform X4 [K04359]
  112661500: epidermal growth factor receptor isoform X1 [K04361; EC 2.7.10.1]
  FGFR1 (112649669): fibroblast growth factor receptor 1 isoform X1 [K04362; EC 2.7.10.1]
  PDGFRA (112652233): platelet-derived growth factor receptor alpha isoform X1 [K04363; EC 2.7.10.1]
  GRB2 (112672798): growth factor receptor-bound protein 2 [K04364]
  BRAF (112650991): serine/threonine-protein kinase B-raf isoform X5 [K04365; EC 2.7.11.1]
  RAF1 (112661394): RAF proto-oncogene serine/threonine-protein kinase isoform X1 [K04366; EC 2.7.11.1]
  MAP2K1 (112675721): dual specificity mitogen-activated protein kinase kinase 1 [K04368; EC 2.7.12.2]
  MAP2K2 (112666294): dual specificity mitogen-activated protein kinase kinase 2 isoform X1 [K04369; EC 2.7.12.2]
  MAPK3 (112640050): mitogen-activated protein kinase 3 isoform X1 [K04371; EC 2.7.11.24]
  112669083: mitogen-activated protein kinase 3-like [K04371; EC 2.7.11.24]
  MAPK1 (112677029): mitogen-activated protein kinase 1 [K04371; EC 2.7.11.24]
  ELK1 (112673250): ETS domain-containing protein Elk-1 [K04375]
  MYC (112662261): myc proto-oncogene protein [K04377]
  FOS (112657374): protein c-Fos [K04379]
  AXIN2 (112652925): axin-2 isoform X1 [K04385]
  TGFBR2 (112668662): TGF-beta receptor type-2 isoform X2 [K04388; EC 2.7.11.30]
  FASLG (112648603): tumor necrosis factor ligand superfamily member 6 [K04389]
  FAS (112656223): tumor necrosis factor receptor superfamily member 6 isoform X2 [K04390]
  RAC1 (112646333): ras-related C3 botulinum toxin substrate 1 isoform X2 [K04392]
  CDC42 (112659940): cell division control protein 42 homolog isoform X1 [K04393]
  112660852: cell division control protein 42 homolog [K04393]
  112672066: cell division control protein 42 homolog [K04393]
  112675684: cell division control protein 42 homolog [K04393]
  CASP7 (112672357): caspase-7 isoform X1 [K04397; EC 3.4.22.60]
  CASP8 (112656364): caspase-8 isoform X1 [K04398; EC 3.4.22.61]
  CASP9 (112659987): caspase-9 isoform X1 [K04399; EC 3.4.22.62]
  GADD45A (112641088): growth arrest and DNA damage-inducible protein GADD45 alpha [K04402]
  GADD45G (112644859): growth arrest and DNA damage-inducible protein GADD45 gamma [K04402]
  GADD45B (112666236): growth arrest and DNA damage-inducible protein GADD45 beta [K04402]
  STK4 (112674009): serine/threonine-protein kinase 4 isoform X1 [K04411]
  CRKL (112677012): crk-like protein isoform X1 [K04438]
  CRK (112677583): adapter molecule crk isoform X1 [K04438]
  MAPK10 (112645941): mitogen-activated protein kinase 10 isoform X1 [K04440; EC 2.7.11.24]
  MAPK9 (112659577): mitogen-activated protein kinase 9 isoform X1 [K04440; EC 2.7.11.24]
  MAPK8 (112671968): mitogen-activated protein kinase 8 isoform X3 [K04440; EC 2.7.11.24]
  RPS6KA5 (112656869): ribosomal protein S6 kinase alpha-5 isoform X1 [K04445; EC 2.7.11.1]
  JAK2 (112644815): tyrosine-protein kinase JAK2 isoform X2 [K04447; EC 2.7.10.2]
  JUN (112647115): transcription factor Jun [K04448]
  TP53 (112647438): cellular tumor antigen p53 [K04451]
  MAX (112657138): protein max isoform X1 [K04453]
  AKT2 (112645463): RAC-beta serine/threonine-protein kinase isoform X1 [K04456; EC 2.7.11.1]
  AKT3 (112648737): RAC-gamma serine/threonine-protein kinase isoform X1 [K04456; EC 2.7.11.1]
  AKT1 (112658031): RAC-alpha serine/threonine-protein kinase [K04456; EC 2.7.11.1]
  MECOM (112645928): histone-lysine N-methyltransferase MECOM isoform X1 [K04462; EC 2.1.1.367]
  CHUK (112672189): inhibitor of nuclear factor kappa-B kinase subunit alpha isoform X1 [K04467; EC 2.7.11.10]
